One subsystem of AGORA2 Escherichia coli 4 0522, a genome-scale metabolic model of Escherichia coli 4 0522, version 2.01: 30 reactions and 32 genes.

1. 3-deoxy-D-manno-octulosonic-acid 8-phosphate synthease, reversible, EC 2.5.1.55
   D-Arabinose 5-phosphate + H2O + Phosphoenolpyruvate ⇌ 3-Deoxy-D-manno-octulosonate 8-phosphate + phosphate  (cytosol)
   Genes: EC40522_RS04475
   MetaNetX MNXR3176

2. 3-deoxy-manno-octulosonate-8-phosphatase, EC 3.1.3.45
   H2O + 3-Deoxy-D-manno-octulosonate 8-phosphate → 3-Deoxy-D-manno-2-octulosonate + phosphate  (cytosol)
   Genes: EC40522_RS09550
   MetaNetX MNXR3175

3. 3-deoxy-manno-octulosonate cytidylyltransferase, EC 2.7.7.38
   CTP + 3-Deoxy-D-manno-2-octulosonate → CMP-3-deoxy-D-manno-octulosonate + Diphosphate  (cytosol)
   Genes: (WP_000011601.1 or EC40522_RS16475) or (WP_000922447.1 or EC40522_RS08260 or EC40522_RS22490)
   MetaNetX MNXR69298

4. 3-deoxy-D-manno-octulosonic acid transferase, EC 2.4.99.13
   CMP-3-deoxy-D-manno-octulosonate + KDO-lipid IV(A) ⇌ CMP + H+ + KDO(2)-lipid IV(A)  (cytosol)
   MetaNetX MNXR3620

5. Endotoxin Synthesis (lauroyl transferase), EC 2.3.1.-
   Dodecanoyl-ACP (n-C12:0ACP) + KDO(2)-lipid IV(A) → acyl carrier protein + KDO(2)-lipid IV(A) with laurate  (cytosol)
   Genes: EC40522_RS26210 or EC40522_RS17705 or EC40522_RS25005 or EC40522_RS13240
   MetaNetX MNXR37169

6. Endotoxin Synthesis (myristoyl transferase), EC 2.3.1.-
   KDO(2)-lipid IV(A) with laurate + Myristoyl-ACP (n-C14:0ACP) → acyl carrier protein + KDO(2)-lipid (A)  (cytosol)
   MetaNetX MNXR26675

7. heptosyltransferase I (LPS core synthesis), EC 2.4.1.-
   ADP-L-glycero-D-manno-heptose + KDO(2)-lipid (A) → ADP + H+ + heptosyl-kdo2-lipidA  (cytosol)
   Genes: EC40522_RS00590
   MetaNetX MNXR2941

8. heptosyltransferase II (LPS core synthesis), EC 2.4.1.-
   ADP-L-glycero-D-manno-heptose + heptosyl-kdo2-lipidA → ADP + H+ + heptosyl-heptosyl-kdo2-lipidA  (cytosol)
   Genes: EC40522_RS00585
   MetaNetX MNXR2942

9. LPS heptose kinase I (LPS core synthesis), EC 2.7.1.166
   ATP + heptosyl-heptosyl-kdo2-lipidA → ADP + H+ + phospho-heptosyl-heptosyl-kdo2-lipidA  (cytosol)
   Genes: EC40522_RS00615
   MetaNetX MNXR69227

10. heptosyltransferase III (LPS core synthesis), EC 2.4.1.-
   ADP-L-glycero-D-manno-heptose + phospho-heptosyl-heptosyl-kdo2-lipidA → ADP + H+ + heptosyl-phospho-heptosyl-heptosyl-kdo2-lipidA  (cytosol)
   Genes: EC40522_RS00625
   MetaNetX MNXR83108

11. LPS heptose kinase II (LPS core synthesis), EC 2.7.1.167
   ATP + heptosyl-phospho-heptosyl-heptosyl-kdo2-lipidA → ADP + H+ + phospho-heptosyl-phospho-heptosyl-heptosyl-kdo2-lipidA  (cytosol)
   Genes: EC40522_RS0230975
   MetaNetX MNXR69228

12. 3-deoxy-D-manno-octulosonic acid transferase III (LPS core biosynthesis), EC 2.4.99.12
   CMP-3-deoxy-D-manno-octulosonate + phospho-heptosyl-phospho-heptosyl-heptosyl-kdo2-lipidA → CMP + H+ + kdo-phospho-heptosyl-phospho-heptosyl-heptosyl-kdo2-lipidA  (cytosol)
   MetaNetX MNXR69478

13. rhamnosyltransferase I (LPS core biosynthesis), EC 2.4.1.-
   dTDP-L-rhamnose + kdo-phospho-heptosyl-phospho-heptosyl-heptosyl-kdo2-lipidA → dTDP + H+ + inner core oligosaccharide lipid A (E coli)  (cytosol)
   MetaNetX MNXR94267

14. glucosyltransferase I (LPS core synthesis), EC 2.4.1.-
   inner core oligosaccharide lipid A (E coli) + UDPglucose → glucosyl-inner core oligosaccharide lipid A + H+ + UDP  (cytosol)
   Genes: EC40522_RS00620
   MetaNetX MNXR94192

15. galactosyltransferase I (LPS core synthesis), EC 2.4.1.-
   glucosyl-inner core oligosaccharide lipid A + UDPglucose → galactosyl-glucosyl-inner core oligosaccharide lipid A + H+ + UDP  (cytosol)
   MetaNetX MNXR69104

16. glucosyltransferase II (LPS core synthesis), EC 2.4.1.-
   galactosyl-glucosyl-inner core oligosaccharide lipid A + UDPglucose → glucosyl-galactosyl-glucosyl-inner core oligosaccharide lipid A + H+ + UDP  (cytosol)
   Genes: EC40522_RS00610
   MetaNetX MNXR69158

17. glucosyltransferase III (LPS core synthesis), EC 2.4.1.-
   glucosyl-galactosyl-glucosyl-inner core oligosaccharide lipid A + UDPglucose → glucosyl-glucosyl-galactosyl-glucosyl-inner core oligosaccharide lipid A + H+ + UDP  (cytosol)
   MetaNetX MNXR69159

18. heptosyltransferase IV (LPS core synthesis), EC 2.4.1.56
   ADP-L-glycero-D-manno-heptose + glucosyl-glucosyl-galactosyl-glucosyl-inner core oligosaccharide lipid A → ADP + core oligosaccharide lipid A + H+  (cytosol)
   Genes: EC40522_RS00600
   MetaNetX MNXR83109

19. 3-deoxy-D-manno-octulosonic acid transferase, EC 2.4.99.12
   CMP-3-deoxy-D-manno-octulosonate + 2,3,23-Tetrakis(beta-hydroxymyristoyl)-D-glucosaminyl-1,6-beta-D-glucosamine 1,4-bisphosphate → CMP + H+ + KDO-lipid IV(A)  (cytosol)
   MetaNetX MNXR3619

20. sedoheptulose 7-phosphate isomerase (reversible), EC 5.3.1.-
   Sedoheptulose 7-phosphate ⇌ D-Glycero-D-manno-heptose 7-phosphate  (cytosol)
   MetaNetX MNXR19002

21. D-glycero-D-manno-heptose 7-phosphate kinase, EC 2.7.1.167, 2.7.7.70
   ATP + D-Glycero-D-manno-heptose 7-phosphate → ADP + D-Glycero-D-manno-heptose 1,7-bisphosphate + H+  (cytosol)
   MetaNetX MNXR58824

22. D-glycero-D-manno-heptose 1,7-bisphosphate phosphatase, EC 3.1.3.82, 3.1.3.83
   D-Glycero-D-manno-heptose 1,7-bisphosphate + H2O → D-Glycero-D-manno-heptose 1-phosphate + phosphate  (cytosol)
   Genes: EC40522_RS22625 or WP_001344715.1
   MetaNetX MNXR2786

23. D-glycero-D-manno-hepose 1-phosphate adenyltransferase, EC 2.7.1.167, 2.7.7.70
   ATP + D-Glycero-D-manno-heptose 1-phosphate + H+ → ADP-D-glycero-D-manno-heptose + Diphosphate  (cytosol)
   MetaNetX MNXR74523

24. ADP-D-glycero-D-manno-heptose epimerase, EC 5.1.3.20
   ADP-D-glycero-D-manno-heptose → ADP-L-glycero-D-manno-heptose  (cytosol)
   Genes: EC40522_RS00580 or WP_001044128.1
   MetaNetX MNXR74422

25. dTDP-4-dehydrorhamnose reductase, reversible, EC 1.1.1.133
   dTDP-4-dehydro-6-deoxy-L-mannose(2-) + H+ + NADPH ⇌ dTDP-L-rhamnose + NADP+  (cytosol)
   MetaNetX MNXR69950

26. UDP-3-O-acetylglucosamine deacetylase, EC 3.5.1.108
   H2O + UDP-3-O-(3-hydroxytetradecanoyl)-N-acetylglucosamine → Acetate + UDP-3-O-(3-hydroxytetradecanoyl)-D-glucosamine  (cytosol)
   Genes: WP_000595482.1 or EC40522_RS22125
   MetaNetX MNXR56025

27. UDP-3-O-(3-hydroxymyristoyl)glucosamine acyltransferase, EC 2.3.1.191
   (R)-3-Hydroxytetradecanoyl-[acyl-carrier protein] + UDP-3-O-(3-hydroxytetradecanoyl)-D-glucosamine → acyl carrier protein + H+ + UDP-2,3-bis(3-hydroxytetradecanoyl)glucosamine  (cytosol)
   Genes: EC40522_RS13210 or EC40522_RS22510
   MetaNetX MNXR38093

28. Lipid A disaccaride synthase, EC 2.4.1.182
   2,3-Bis(3-hydroxytetradecanoyl)-beta-D-glucosaminyl 1-phosphate + UDP-2,3-bis(3-hydroxytetradecanoyl)glucosamine → H+ + Lipid A Disaccharide + UDP  (cytosol)
   Genes: WP_000139660.1 or EC40522_RS22525
   MetaNetX MNXR55674

29. Tetraacyldisaccharide 4kinase, EC 2.7.1.130
   ATP + Lipid A Disaccharide → ADP + H+ + 2,3,23-Tetrakis(beta-hydroxymyristoyl)-D-glucosaminyl-1,6-beta-D-glucosamine 1,4-bisphosphate  (cytosol)
   Genes: EC40522_RS16460 or WP_000570540.1
   MetaNetX MNXR5010

30. UDP-sugar hydrolase, EC 3.6.1.45
   H2O + UDP-2,3-bis(3-hydroxytetradecanoyl)glucosamine → 2 H+ + 2,3-Bis(3-hydroxytetradecanoyl)-beta-D-glucosaminyl 1-phosphate + UMP  (cytosol)
   Genes: EC40522_RS14360
   MetaNetX MNXR5314

Genes: EC40522_RS00580, WP_001044128.1, EC40522_RS26210, EC40522_RS17705, EC40522_RS25005, EC40522_RS13240, EC40522_RS00620, EC40522_RS00610, EC40522_RS22625, WP_001344715.1, EC40522_RS00615, EC40522_RS0230975, EC40522_RS00590, EC40522_RS00585, EC40522_RS00625, EC40522_RS00600, WP_000011601.1, EC40522_RS16475, WP_000922447.1, EC40522_RS08260, EC40522_RS22490, EC40522_RS09550, EC40522_RS04475, WP_000139660.1, EC40522_RS22525, EC40522_RS16460, WP_000570540.1, EC40522_RS13210, EC40522_RS22510, WP_000595482.1, EC40522_RS22125, EC40522_RS14360

Subsystem: Lipopolysaccharide biosynthesis